# Biosynthesis of secondary metabolites - Methylobacterium sp. NI91 (part 1 of 3)
KEGG pathway meni01110
Organism: Methylobacterium sp. NI91 (Prokaryotes > Bacteria > Alphaproteobacteria > Methylobacterium)
The steps and any description are KEGG's general ones. This genome's genes are matched to them by orthology.
Class: Pathway map

Valine/isoleucine biosynthesis, pyruvate => valine / 2-oxobutanoate => isoleucine (module M00019, complete in this genome)
1. Pyruvate <=> (S)-2-Acetolactate. (S)-2-Acetolactate + CO2 <=> 2 Pyruvate (R00226, EC 2.2.1.6). Catalysed by acetolactate synthase I/II/III large subunit: GU700_24790; acetolactate synthase I/III small subunit: ilvN (GU700_24800).
2. (S)-2-Acetolactate <=> 3-Hydroxy-3-methyl-2-oxobutanoic acid (R05071, EC 1.1.1.86). Catalysed by ketol-acid reductoisomerase: ilvC (GU700_01530).
3. 3-Hydroxy-3-methyl-2-oxobutanoic acid <=> (R)-2,3-Dihydroxy-3-methylbutanoate. (R)-2,3-Dihydroxy-3-methylbutanoate + NADP+ <=> 3-Hydroxy-3-methyl-2-oxobutanoic acid + NADPH + H+ (R04440, EC 1.1.1.86). Catalysed by ketol-acid reductoisomerase: ilvC.
Alternative to steps 2-3: (S)-2-Acetolactate => (R)-2,3-Dihydroxy-3-methylbutanoate. (R)-2,3-Dihydroxy-3-methylbutanoate + NADP+ <=> (S)-2-Acetolactate + NADPH + H+ (R04439, EC 1.1.1.86). Catalysed by ketol-acid reductoisomerase: ilvC.
4. (R)-2,3-Dihydroxy-3-methylbutanoate <=> 3-Methyl-2-oxobutanoic acid. (R)-2,3-Dihydroxy-3-methylbutanoate <=> 3-Methyl-2-oxobutanoic acid + H2O (R04441, EC 4.2.1.9). Catalysed by dihydroxy-acid dehydratase: ilvD (GU700_08655), ilvD (GU700_12155).
5. 3-Methyl-2-oxobutanoic acid <=> L-Valine. L-Valine + 2-Oxoglutarate <=> 3-Methyl-2-oxobutanoic acid + L-Glutamate (R01214, EC 2.6.1.42). Catalysed by branched-chain amino acid aminotransferase: GU700_11610, GU700_19265.
6. New starting compound: 2-Oxobutanoate <=> (S)-2-Aceto-2-hydroxybutanoate. Pyruvate + 2-Oxobutanoate <=> (S)-2-Aceto-2-hydroxybutanoate + CO2 (R08648, EC 2.2.1.6). Catalysed by acetolactate synthase I/II/III large subunit: GU700_24790; acetolactate synthase I/III small subunit: ilvN.
7. (S)-2-Aceto-2-hydroxybutanoate <=> (R)-3-Hydroxy-3-methyl-2-oxopentanoate (R05069, EC 1.1.1.86). Catalysed by ketol-acid reductoisomerase: ilvC.
8. (R)-3-Hydroxy-3-methyl-2-oxopentanoate <=> (R)-2,3-Dihydroxy-3-methylpentanoate. (R)-2,3-Dihydroxy-3-methylpentanoate + NADP+ <=> (R)-3-Hydroxy-3-methyl-2-oxopentanoate + NADPH + H+ (R05068, EC 1.1.1.86). Catalysed by ketol-acid reductoisomerase: ilvC.
9. (R)-2,3-Dihydroxy-3-methylpentanoate <=> (S)-3-Methyl-2-oxopentanoic acid. (R)-2,3-Dihydroxy-3-methylpentanoate <=> (S)-3-Methyl-2-oxopentanoic acid + H2O (R05070, EC 4.2.1.9). Catalysed by dihydroxy-acid dehydratase: ilvD.
10. (S)-3-Methyl-2-oxopentanoic acid <=> L-Isoleucine. L-Isoleucine + 2-Oxoglutarate <=> (S)-3-Methyl-2-oxopentanoic acid + L-Glutamate (R02199, EC 2.6.1.42). Catalysed by branched-chain amino acid aminotransferase: GU700_11610, GU700_19265.

Histidine biosynthesis, PRPP => histidine (module M00026, complete in this genome)
1. 5-Phospho-alpha-D-ribose 1-diphosphate <=> 1-(5-Phospho-D-ribosyl)-ATP. 1-(5-Phospho-D-ribosyl)-ATP + Diphosphate <=> ATP + 5-Phospho-alpha-D-ribose 1-diphosphate (R01071, EC 2.4.2.17). Catalysed by ATP phosphoribosyltransferase: GU700_06840; ATP phosphoribosyltransferase regulatory subunit: GU700_06845.
2. 1-(5-Phospho-D-ribosyl)-ATP <=> Phosphoribosyl-AMP. 1-(5-Phospho-D-ribosyl)-ATP + H2O <=> Phosphoribosyl-AMP + Diphosphate (R04035, EC 3.6.1.31). Catalysed by phosphoribosyl-ATP pyrophosphohydrolase: GU700_11520.
3. Phosphoribosyl-AMP <=> 5-(5-Phospho-D-ribosylaminoformimino)-1-(5-phosphoribosyl)-imidazole-4-carboxamide. Phosphoribosyl-AMP + H2O <=> 5-(5-Phospho-D-ribosylaminoformimino)-1-(5-phosphoribosyl)-imidazole-4-carboxamide (R04037, EC 3.5.4.19). Catalysed by phosphoribosyl-AMP cyclohydrolase: hisI (GU700_10235).
4. 5-(5-Phospho-D-ribosylaminoformimino)-1-(5-phosphoribosyl)-imidazole-4-carboxamide <=> N-(5'-Phospho-D-1'-ribulosylformimino)-5-amino-1-(5''-phospho-D-ribosyl)-4-imidazolecarboxamide (R04640, EC 5.3.1.16). Catalysed by phosphoribosylformimino-5-aminoimidazole carboxamide ribotide isomerase: GU700_08310, hisA (GU700_11510).
5. N-(5'-Phospho-D-1'-ribulosylformimino)-5-amino-1-(5''-phospho-D-ribosyl)-4-imidazolecarboxamide <=> D-erythro-1-(Imidazol-4-yl)glycerol 3-phosphate. N-(5'-Phospho-D-1'-ribulosylformimino)-5-amino-1-(5''-phospho-D-ribosyl)-4-imidazolecarboxamide + L-Glutamine <=> D-erythro-1-(Imidazol-4-yl)glycerol 3-phosphate + 1-(5'-Phosphoribosyl)-5-amino-4-imidazolecarboxamide + L-Glutamate (R04558, EC 4.3.2.10). Catalysed by imidazole glycerol-phosphate synthase subunit HisF: hisF (GU700_11515); imidazole glycerol-phosphate synthase subunit HisH: hisH (GU700_11505).
6. D-erythro-1-(Imidazol-4-yl)glycerol 3-phosphate <=> 3-(Imidazol-4-yl)-2-oxopropyl phosphate. D-erythro-1-(Imidazol-4-yl)glycerol 3-phosphate <=> 3-(Imidazol-4-yl)-2-oxopropyl phosphate + H2O (R03457, EC 4.2.1.19). Catalysed by imidazoleglycerol-phosphate dehydratase: hisB (GU700_11495).
7. 3-(Imidazol-4-yl)-2-oxopropyl phosphate <=> L-Histidinol phosphate. L-Histidinol phosphate + 2-Oxoglutarate <=> 3-(Imidazol-4-yl)-2-oxopropyl phosphate + L-Glutamate (R03243, EC 2.6.1.9). Catalysed by histidinol-phosphate aminotransferase: GU700_07640.
8. L-Histidinol phosphate <=> L-Histidinol. L-Histidinol phosphate + H2O <=> L-Histidinol + Orthophosphate (R03013, EC 3.1.3.15). Catalysed by histidinol-phosphatase: GU700_18000, hisN (GU700_22920).
9. L-Histidinol <=> L-Histidinal. L-Histidinol + NAD+ <=> L-Histidinal + NADH + H+ (R03012, EC 1.1.1.23). Catalysed by histidinol dehydrogenase: hisD (GU700_08815).
10. L-Histidinal <=> L-Histidine. L-Histidinal + H2O + NAD+ <=> L-Histidine + NADH + H+ (R01163, EC 1.1.1.23). Catalysed by histidinol dehydrogenase: hisD.

Shikimate pathway, phosphoenolpyruvate + erythrose-4P => chorismate (module M00022, complete in this genome)
1. Phosphoenolpyruvate + D-Erythrose 4-phosphate <=> 2-Dehydro-3-deoxy-D-arabino-heptonate 7-phosphate. Phosphoenolpyruvate + D-Erythrose 4-phosphate + H2O <=> 2-Dehydro-3-deoxy-D-arabino-heptonate 7-phosphate + Orthophosphate (R01826, EC 2.5.1.54). Catalysed by 3-deoxy-7-phosphoheptulonate synthase: GU700_08870.
2. 2-Dehydro-3-deoxy-D-arabino-heptonate 7-phosphate <=> 3-Dehydroquinate. 2-Dehydro-3-deoxy-D-arabino-heptonate 7-phosphate <=> 3-Dehydroquinate + Orthophosphate (R03083, EC 4.2.3.4). Catalysed by shikimate kinase / 3-dehydroquinate synthase: GU700_07390.
3. 3-Dehydroquinate <=> 3-Dehydroshikimate. 3-Dehydroquinate <=> 3-Dehydroshikimate + H2O (R03084, EC 4.2.1.10). Catalysed by 3-dehydroquinate dehydratase II: aroQ (GU700_04860).
4. 3-Dehydroshikimate <=> Shikimate. Shikimate + NADP+ <=> 3-Dehydroshikimate + NADPH + H+ (R02413, EC 1.1.1.25). Catalysed by shikimate dehydrogenase: GU700_06800.
5. Shikimate <=> Shikimate 3-phosphate. ATP + Shikimate <=> ADP + Shikimate 3-phosphate (R02412, EC 2.7.1.71). Catalysed by shikimate kinase / 3-dehydroquinate synthase: GU700_07390.
6. Shikimate 3-phosphate <=> 5-O-(1-Carboxyvinyl)-3-phosphoshikimate. Phosphoenolpyruvate + Shikimate 3-phosphate <=> Orthophosphate + 5-O-(1-Carboxyvinyl)-3-phosphoshikimate (R03460, EC 2.5.1.19). Catalysed by 3-phosphoshikimate 1-carboxyvinyltransferase: aroA (GU700_09520).
7. 5-O-(1-Carboxyvinyl)-3-phosphoshikimate <=> Chorismate. 5-O-(1-Carboxyvinyl)-3-phosphoshikimate <=> Chorismate + Orthophosphate (R01714, EC 4.2.3.5). Catalysed by chorismate synthase: aroC (GU700_13695).

Tryptophan biosynthesis, chorismate => tryptophan (module M00023, complete in this genome)
1. Chorismate <=> Anthranilate. Chorismate + Ammonia <=> Anthranilate + Pyruvate + H2O (R00985, EC 4.1.3.27). Catalysed by anthranilate synthase component I: trpE (GU700_23430); anthranilate synthase component II: GU700_23435. Alternatively: Chorismate + L-Glutamine <=> Anthranilate + Pyruvate + L-Glutamate (R00986, EC 4.1.3.27). Catalysed by anthranilate synthase component I: trpE; anthranilate synthase component II: GU700_23435.
2. Anthranilate <=> N-(5-Phospho-D-ribosyl)anthranilate. N-(5-Phospho-D-ribosyl)anthranilate + Diphosphate <=> Anthranilate + 5-Phospho-alpha-D-ribose 1-diphosphate (R01073, EC 2.4.2.18). Catalysed by anthranilate phosphoribosyltransferase: trpD (GU700_23440).
3. N-(5-Phospho-D-ribosyl)anthranilate <=> 1-(2-Carboxyphenylamino)-1-deoxy-D-ribulose 5-phosphate (R03509, EC 5.3.1.24). Catalysed by phosphoribosylanthranilate isomerase: GU700_00605.
4. 1-(2-Carboxyphenylamino)-1-deoxy-D-ribulose 5-phosphate <=> Indoleglycerol phosphate. 1-(2-Carboxyphenylamino)-1-deoxy-D-ribulose 5-phosphate <=> Indoleglycerol phosphate + CO2 + H2O (R03508, EC 4.1.1.48). Catalysed by indole-3-glycerol phosphate synthase: trpC (GU700_23445).
5. Indoleglycerol phosphate <=> L-Tryptophan. L-Serine + Indoleglycerol phosphate <=> L-Tryptophan + D-Glyceraldehyde 3-phosphate + H2O (R02722, EC 4.2.1.20). Catalysed by tryptophan synthase alpha chain: GU700_22270; tryptophan synthase beta chain: trpB (GU700_00600).

Threonine biosynthesis, aspartate => homoserine => threonine (module M00018, complete in this genome)
1. L-Aspartate <=> 4-Phospho-L-aspartate. ATP + L-Aspartate <=> ADP + 4-Phospho-L-aspartate (R00480, EC 2.7.2.4). Catalysed by aspartate kinase: GU700_04110.
2. 4-Phospho-L-aspartate <=> L-Aspartate 4-semialdehyde. L-Aspartate 4-semialdehyde + Orthophosphate + NADP+ <=> 4-Phospho-L-aspartate + NADPH + H+ (R02291, EC 1.2.1.11). Catalysed by aspartate-semialdehyde dehydrogenase: GU700_12300.
3. L-Aspartate 4-semialdehyde <=> L-Homoserine. L-Homoserine + NAD+ <=> L-Aspartate 4-semialdehyde + NADH + H+ (R01773, EC 1.1.1.3). Catalysed by homoserine dehydrogenase: GU700_08725. Alternatively: L-Homoserine + NADP+ <=> L-Aspartate 4-semialdehyde + NADPH + H+ (R01775, EC 1.1.1.3). Catalysed by homoserine dehydrogenase: GU700_08725.
4. L-Homoserine <=> O-Phospho-L-homoserine. ATP + L-Homoserine <=> ADP + O-Phospho-L-homoserine (R01771, EC 2.7.1.39). Catalysed by homoserine kinase type II: thrB (GU700_11735).
5. O-Phospho-L-homoserine <=> L-Threonine. O-Phospho-L-homoserine + H2O <=> L-Threonine + Orthophosphate (R01466, EC 4.2.3.1). Catalysed by threonine synthase: GU700_15025.

Lycopene biosynthesis, geranylgeranyl-PP => lycopene (module M00097, complete in this genome)
1. Geranylgeranyl diphosphate <=> Prephytoene diphosphate. 2 Geranylgeranyl diphosphate <=> Diphosphate + Prephytoene diphosphate (R02065, EC 2.5.1.32). Catalysed by 15-cis-phytoene synthase: GU700_13805, GU700_20895.
2. Prephytoene diphosphate <=> 15-cis-Phytoene. Prephytoene diphosphate <=> Diphosphate + 15-cis-Phytoene (R04218, EC 2.5.1.32). Catalysed by 15-cis-phytoene synthase: GU700_13805, GU700_20895.
3. 15-cis-Phytoene <=> 15,9'-dicis-Phytofluene. Reaction R09653. No gene is listed for this step.
4. 15,9'-dicis-Phytofluene <=> 9,15,9'-tricis-zeta-Carotene. Reaction R09654. No gene is listed for this step.
5. 9,15,9'-tricis-zeta-Carotene <=> 9,9'-dicis-zeta-Carotene. Reaction R09655. No gene is listed for this step.
6. 9,9'-dicis-zeta-Carotene <=> 7,9,9'-tricis-Neurosporene. Reaction R09656. No gene is listed for this step.
7. 7,9,9'-tricis-Neurosporene <=> 7,9,7',9'-tetracis-Lycopene. Reaction R09658. No gene is listed for this step.
8. 7,9,7',9'-tetracis-Lycopene <=> Lycopene. Reaction R07512. No gene is listed for this step.
9. From the product of step 2: 15-cis-Phytoene <=> all-trans-Phytofluene. 15-cis-Phytoene + Acceptor <=> all-trans-Phytofluene + Reduced acceptor (R09692, EC 1.3.99.28, 1.3.99.29, 1.3.99.31). Catalysed by phytoene desaturase: crtI (GU700_13800), crtI (GU700_15915).
10. all-trans-Phytofluene <=> all-trans-zeta-Carotene. all-trans-Phytofluene + Acceptor <=> all-trans-zeta-Carotene + Reduced acceptor (R04787, EC 1.3.99.28, 1.3.99.29, 1.3.99.31). Catalysed by phytoene desaturase: crtI.
11. all-trans-zeta-Carotene <=> all-trans-Neurosporene. all-trans-zeta-Carotene + Reduced acceptor + Oxygen <=> all-trans-Neurosporene + 2 H2O + Acceptor (R04798, EC 1.3.99.26, 1.3.99.28, 1.3.99.31). Catalysed by phytoene desaturase: crtI.
12. all-trans-Neurosporene <=> Lycopene. all-trans-Neurosporene + Reduced acceptor + Oxygen <=> Lycopene + Acceptor + 2 H2O (R04800, EC 1.3.99.26, 1.3.99.31). Catalysed by phytoene desaturase: crtI.

Spirilloxanthin biosynthesis, bacteria, lycopene => spirilloxanthin (module M01039, complete in this genome)
1. Lycopene <=> 1-Hydroxy-1,2-dihydrolycopene. Lycopene + H2O <=> 1-Hydroxy-1,2-dihydrolycopene (R07519, EC 4.2.1.131). Catalysed by carotenoid 1,2-hydratase: GU700_12420.
2. 1-Hydroxy-1,2-dihydrolycopene <=> 3,4-Dehydrorhodopin. 1-Hydroxy-1,2-dihydrolycopene + Acceptor <=> 3,4-Dehydrorhodopin + Reduced acceptor (R07520, EC 1.3.99.27). Catalysed by 1-hydroxycarotenoid 3,4-desaturase: crtI (GU700_12425).
3. 3,4-Dehydrorhodopin <=> Anhydrorhodovibrin. 3,4-Dehydrorhodopin + S-Adenosyl-L-methionine <=> Anhydrorhodovibrin + S-Adenosyl-L-homocysteine (R07521, EC 2.1.1.210). Catalysed by demethylspheroidene O-methyltransferase: GU700_12435.
4. Anhydrorhodovibrin <=> Rhodovibrin. Anhydrorhodovibrin + H2O <=> Rhodovibrin (R07522, EC 4.2.1.131). Catalysed by carotenoid 1,2-hydratase: GU700_12420.
5. Rhodovibrin <=> Hydroxyspirilloxanthin (R07523, EC 1.3.99.27). Catalysed by 1-hydroxycarotenoid 3,4-desaturase: crtI.
6. Hydroxyspirilloxanthin <=> Spirilloxanthin. Hydroxyspirilloxanthin + S-Adenosyl-L-methionine <=> Spirilloxanthin + S-Adenosyl-L-homocysteine (R07524, EC 2.1.1.210). Catalysed by demethylspheroidene O-methyltransferase: GU700_12435.

Leucine biosynthesis, 2-oxoisovalerate => 2-oxoisocaproate (module M00432, complete in this genome)
1. 3-Methyl-2-oxobutanoic acid + Acetyl-CoA <=> alpha-Isopropylmalate. alpha-Isopropylmalate + CoA <=> Acetyl-CoA + 3-Methyl-2-oxobutanoic acid + H2O (R01213, EC 2.3.3.13). Catalysed by 2-isopropylmalate synthase: GU700_12150.
2. alpha-Isopropylmalate <=> (2R,3S)-3-Isopropylmalate. alpha-Isopropylmalate <=> 2-Isopropylmaleate + H2O (R03968, EC 4.2.1.33). Catalysed by 3-isopropylmalate/(R)-2-methylmalate dehydratase large subunit: leuC (GU700_21580); 3-isopropylmalate/(R)-2-methylmalate dehydratase small subunit: leuD (GU700_01570). Then: (2R,3S)-3-Isopropylmalate <=> 2-Isopropylmaleate + H2O (R04001, EC 4.2.1.33). Catalysed by 3-isopropylmalate/(R)-2-methylmalate dehydratase large subunit: leuC; 3-isopropylmalate/(R)-2-methylmalate dehydratase small subunit: leuD.
3. (2R,3S)-3-Isopropylmalate => 4-Methyl-2-oxopentanoate. (2R,3S)-3-Isopropylmalate + NAD+ <=> (2S)-2-Isopropyl-3-oxosuccinate + NADH + H+ (R04426, EC 1.1.1.85). Catalysed by 3-isopropylmalate dehydrogenase: leuB (GU700_11375). Then: 4-Methyl-2-oxopentanoate + CO2 <=> (2S)-2-Isopropyl-3-oxosuccinate (R01652). Non-enzymatic.

dTDP-L-Rha biosynthesis, Glc-1P => dTDP-L-Rha (module M00793, complete in this genome)
1. D-Glucose 1-phosphate <=> dTDP-glucose. dTTP + D-Glucose 1-phosphate <=> Diphosphate + dTDP-glucose (R02328, EC 2.7.7.24). Catalysed by glucose-1-phosphate thymidylyltransferase: rfbA (GU700_10885), rfbA (GU700_17785).
2. dTDP-glucose <=> dTDP-4-oxo-6-deoxy-D-glucose. dTDP-glucose <=> dTDP-4-oxo-6-deoxy-D-glucose + H2O (R06513, EC 4.2.1.46). Catalysed by dTDP-glucose 4,6-dehydratase: rfbB (GU700_10875), rfbB (GU700_17775).
3. dTDP-4-oxo-6-deoxy-D-glucose <=> dTDP-4-dehydro-beta-L-rhamnose (R06514, EC 5.1.3.13). Catalysed by dTDP-4-dehydrorhamnose 3,5-epimerase: GU700_03555, rfbC (GU700_10870), rfbC (GU700_17770).
4. dTDP-4-dehydro-beta-L-rhamnose <=> dTDP-L-rhamnose. dTDP-L-rhamnose + NADP+ <=> dTDP-4-dehydro-beta-L-rhamnose + NADPH + H+ (R02777, EC 1.1.1.133). Catalysed by dTDP-4-dehydrorhamnose reductase: rfbD (GU700_10880), rfbD (GU700_17780).

Cysteine biosynthesis, serine => cysteine (module M00021, complete in this genome)
1. L-Serine <=> O-Acetyl-L-serine. L-Serine + Acetyl-CoA <=> O-Acetyl-L-serine + CoA (R00586, EC 2.3.1.30). Catalysed by serine O-acetyltransferase: cysE (GU700_07125), cysE (GU700_09420).
2. O-Acetyl-L-serine + Hydrogen sulfide <=> L-Cysteine. O-Acetyl-L-serine + Hydrogen sulfide <=> L-Cysteine + Acetate (R00897, EC 2.5.1.47). Catalysed by cysteine synthase: cysK (GU700_04190), GU700_06295.

Riboflavin biosynthesis, plants and bacteria, GTP => riboflavin/FMN/FAD (module M00125, partly present)
1. GTP <=> 2,5-Diamino-6-(5-phospho-D-ribosylamino)pyrimidin-4(3H)-one. GTP + 4 H2O <=> Formate + 2,5-Diamino-6-(5-phospho-D-ribosylamino)pyrimidin-4(3H)-one + 2 Orthophosphate (R00425, EC 3.5.4.25). Catalysed by 3,4-dihydroxy 2-butanone 4-phosphate synthase / GTP cyclohydrolase II: ribB (GU700_13700).
2. 2,5-Diamino-6-(5-phospho-D-ribosylamino)pyrimidin-4(3H)-one <=> 5-Amino-6-(5'-phosphoribosylamino)uracil. 2,5-Diamino-6-(5-phospho-D-ribosylamino)pyrimidin-4(3H)-one + H2O <=> 5-Amino-6-(5'-phosphoribosylamino)uracil + Ammonia (R03459, EC 3.5.4.26). Catalysed by diaminohydroxyphosphoribosylaminopyrimidine deaminase / 5-amino-6-(5-phosphoribosylamino)uracil reductase: ribD (GU700_14620).
3. 5-Amino-6-(5'-phosphoribosylamino)uracil <=> 5-Amino-6-(5'-phospho-D-ribitylamino)uracil. 5-Amino-6-(5'-phospho-D-ribitylamino)uracil + NADP+ <=> 5-Amino-6-(5'-phosphoribosylamino)uracil + NADPH + H+ (R03458, EC 1.1.1.193). Catalysed by diaminohydroxyphosphoribosylaminopyrimidine deaminase / 5-amino-6-(5-phosphoribosylamino)uracil reductase: ribD.
4. 5-Amino-6-(5'-phospho-D-ribitylamino)uracil <=> 5-Amino-6-(1-D-ribitylamino)uracil. Reaction R07280. No gene is listed for this step.
5. New starting compound: D-Ribulose 5-phosphate <=> L-3,4-Dihydroxybutan-2-one 4-phosphate. D-Ribulose 5-phosphate <=> L-3,4-Dihydroxybutan-2-one 4-phosphate + Formate (R07281, EC 4.1.99.12). Catalysed by 3,4-dihydroxy 2-butanone 4-phosphate synthase / GTP cyclohydrolase II: ribB.
6. 5-Amino-6-(1-D-ribitylamino)uracil + L-3,4-Dihydroxybutan-2-one 4-phosphate <=> 6,7-Dimethyl-8-(D-ribityl)lumazine. 5-Amino-6-(1-D-ribitylamino)uracil + L-3,4-Dihydroxybutan-2-one 4-phosphate <=> 6,7-Dimethyl-8-(D-ribityl)lumazine + 2 H2O + Orthophosphate (R04457, EC 2.5.1.78). Catalysed by 6,7-dimethyl-8-ribityllumazine synthase: GU700_14590.
7. 6,7-Dimethyl-8-(D-ribityl)lumazine <=> Riboflavin. 2 6,7-Dimethyl-8-(D-ribityl)lumazine <=> Riboflavin + 5-Amino-6-(1-D-ribitylamino)uracil (R00066, EC 2.5.1.9). Catalysed by riboflavin synthase: GU700_14615.
8. Riboflavin <=> FMN. ATP + Riboflavin <=> ADP + FMN (R00549, EC 2.7.1.26). Catalysed by riboflavin kinase / FMN adenylyltransferase: GU700_02105.
9. FMN <=> FAD. ATP + FMN <=> Diphosphate + FAD (R00161, EC 2.7.7.2). Catalysed by riboflavin kinase / FMN adenylyltransferase: GU700_02105.

Heme biosynthesis, plants and bacteria, glutamate => heme (module M00121, partly present)
1. L-Glutamate <=> L-Glutamyl-tRNA(Glu). tRNA(Glu) + L-Glutamate + ATP <=> L-Glutamyl-tRNA(Glu) + Diphosphate + AMP (R05578, EC 6.1.1.17). Catalysed by glutamyl-tRNA synthetase: GU700_23490, GU700_23850.
2. L-Glutamyl-tRNA(Glu) <=> (S)-4-Amino-5-oxopentanoate. Reaction R04109. No gene is listed for this step.
3. (S)-4-Amino-5-oxopentanoate <=> 5-Aminolevulinate. Reaction R02272. No gene is listed for this step.
4. 5-Aminolevulinate <=> Porphobilinogen. 2 5-Aminolevulinate <=> Porphobilinogen + 2 H2O (R00036, EC 4.2.1.24). Catalysed by porphobilinogen synthase: hemB (GU700_20975).
5. Porphobilinogen <=> Hydroxymethylbilane. 4 Porphobilinogen + H2O <=> Hydroxymethylbilane + 4 Ammonia (R00084, EC 2.5.1.61). Catalysed by hydroxymethylbilane synthase: hemC (GU700_24325).
6. Hydroxymethylbilane <=> Uroporphyrinogen III. Hydroxymethylbilane <=> Uroporphyrinogen III + H2O (R03165, EC 4.2.1.75). Catalysed by uroporphyrinogen-III synthase: GU700_03195.
7. Uroporphyrinogen III <=> Coproporphyrinogen III. Uroporphyrinogen III <=> Coproporphyrinogen III + 4 CO2 (R03197, EC 4.1.1.37). Catalysed by uroporphyrinogen decarboxylase: GU700_06825.
8. Coproporphyrinogen III <=> Protoporphyrinogen IX. Coproporphyrinogen III + Oxygen <=> Protoporphyrinogen IX + 2 CO2 + 2 H2O (R03220, EC 1.3.3.3). Catalysed by coproporphyrinogen III oxidase: hemF (GU700_02895). Alternatively: Coproporphyrinogen III + 2 S-Adenosyl-L-methionine <=> Protoporphyrinogen IX + 2 CO2 + 2 L-Methionine + 2 5'-Deoxyadenosine (R06895, EC 1.3.98.3). Catalysed by oxygen-independent coproporphyrinogen III oxidase: hemN (GU700_01825), GU700_14120.
9. Protoporphyrinogen IX => Protoporphyrin. Protoporphyrinogen IX + 3 Acceptor <=> Protoporphyrin + 3 Reduced acceptor (R12605, EC 1.3.99.-). Catalysed by protoporphyrinogen IX oxidase: hemJ (GU700_06830).
10. Protoporphyrin <=> Heme. Protoporphyrin + Fe2+ <=> Heme + 2 H+ (R00310, EC 4.98.1.1). Catalysed by protoporphyrin/coproporphyrin ferrochelatase: GU700_06710.

C5 isoprenoid biosynthesis, non-mevalonate pathway (module M00096, partly present)
1. D-Glyceraldehyde 3-phosphate + Pyruvate <=> 1-Deoxy-D-xylulose 5-phosphate. Pyruvate + D-Glyceraldehyde 3-phosphate <=> 1-Deoxy-D-xylulose 5-phosphate + CO2 (R05636, EC 2.2.1.7). Catalysed by 1-deoxy-D-xylulose-5-phosphate synthase: GU700_08575, GU700_21310.
2. 1-Deoxy-D-xylulose 5-phosphate <=> 2-C-Methyl-D-erythritol 4-phosphate. 2-C-Methyl-D-erythritol 4-phosphate + NADP+ <=> 1-Deoxy-D-xylulose 5-phosphate + NADPH + H+ (R05688, EC 1.1.1.267). Catalysed by 1-deoxy-D-xylulose-5-phosphate reductoisomerase: GU700_09320.
3. 2-C-Methyl-D-erythritol 4-phosphate <=> 4-(Cytidine 5'-diphospho)-2-C-methyl-D-erythritol. 2-C-Methyl-D-erythritol 4-phosphate + CTP <=> 4-(Cytidine 5'-diphospho)-2-C-methyl-D-erythritol + Diphosphate (R05633, EC 2.7.7.60). Catalysed by 2-C-methyl-D-erythritol 4-phosphate cytidylyltransferase / 2-C-methyl-D-erythritol 2,4-cyclodiphosphate synthase: GU700_12855.
4. 4-(Cytidine 5'-diphospho)-2-C-methyl-D-erythritol <=> 2-Phospho-4-(cytidine 5'-diphospho)-2-C-methyl-D-erythritol. 4-(Cytidine 5'-diphospho)-2-C-methyl-D-erythritol + ATP <=> 2-Phospho-4-(cytidine 5'-diphospho)-2-C-methyl-D-erythritol + ADP (R05634, EC 2.7.1.148). Catalysed by 4-diphosphocytidyl-2-C-methyl-D-erythritol kinase: GU700_14310.
5. 2-Phospho-4-(cytidine 5'-diphospho)-2-C-methyl-D-erythritol <=> 2-C-Methyl-D-erythritol 2,4-cyclodiphosphate. 2-Phospho-4-(cytidine 5'-diphospho)-2-C-methyl-D-erythritol <=> 2-C-Methyl-D-erythritol 2,4-cyclodiphosphate + CMP (R05637, EC 4.6.1.12). Catalysed by 2-C-methyl-D-erythritol 4-phosphate cytidylyltransferase / 2-C-methyl-D-erythritol 2,4-cyclodiphosphate synthase: GU700_12855.
6. 2-C-Methyl-D-erythritol 2,4-cyclodiphosphate <=> 1-Hydroxy-2-methyl-2-butenyl 4-diphosphate. 2-C-Methyl-D-erythritol 2,4-cyclodiphosphate + 2 Reduced ferredoxin <=> 1-Hydroxy-2-methyl-2-butenyl 4-diphosphate + H2O + 2 Oxidized ferredoxin (R08689, EC 1.17.7.1). Catalysed by (E)-4-hydroxy-3-methylbut-2-enyl-diphosphate synthase: ispG (GU700_07620). Alternatively: 1-Hydroxy-2-methyl-2-butenyl 4-diphosphate + H2O + Oxidized flavodoxin <=> 2-C-Methyl-D-erythritol 2,4-cyclodiphosphate + Reduced flavodoxin (R10859, EC 1.17.7.3). Catalysed by (E)-4-hydroxy-3-methylbut-2-enyl-diphosphate synthase: ispG.
7. 1-Hydroxy-2-methyl-2-butenyl 4-diphosphate <=> Isopentenyl diphosphate. 1-Hydroxy-2-methyl-2-butenyl 4-diphosphate + 2 Reduced ferredoxin + 2 H+ <=> Isopentenyl diphosphate + 2 Oxidized ferredoxin + H2O (R05884, EC 1.17.7.4). Catalysed by 4-hydroxy-3-methylbut-2-en-1-yl diphosphate reductase: ispH (GU700_11730).
8. Isopentenyl diphosphate <=> Dimethylallyl diphosphate. Reaction R01123. No gene is listed for this step.

Photorespiration (module M00532, partly present)
1. D-Ribulose 1,5-bisphosphate <=> 2-Phosphoglycolate + 3-Phospho-D-glycerate. Reaction R03140. No gene is listed for this step.
2. 2-Phosphoglycolate <=> Glycolate. 2-Phosphoglycolate + H2O <=> Glycolate + Orthophosphate (R01334, EC 3.1.3.18). Catalysed by phosphoglycolate phosphatase: GU700_01500, GU700_09145, gph (GU700_10390).
3. Glycolate + Oxygen <=> Glyoxylate + Hydrogen peroxide (R00475, EC 1.1.3.15). Catalysed by glycolate dehydrogenase FAD-linked subunit: GU700_03930; glycolate dehydrogenase FAD-binding subunit: glcE (GU700_24015); glycolate dehydrogenase iron-sulfur subunit: GU700_14515.
4. Hydrogen peroxide <=> Oxygen. 2 Hydrogen peroxide <=> Oxygen + 2 H2O (R00009, EC 1.11.1.6). Catalysed by catalase: GU700_01295, GU700_01545, GU700_14820, GU700_23235.
5. From the product of step 3: Glyoxylate + L-Glutamate <=> 2-Oxoglutarate + Glycine. Glycine + 2-Oxoglutarate <=> Glyoxylate + L-Glutamate (R00372, EC 2.6.1.44). Catalysed by alanine-glyoxylate transaminase / serine-glyoxylate transaminase / serine-pyruvate transaminase: GU700_08110, GU700_20740.
Alternative to step 5: Glyoxylate => Glycine. L-Alanine + Glyoxylate <=> Pyruvate + Glycine (R00369, EC 2.6.1.44). Catalysed by alanine-glyoxylate transaminase / serine-glyoxylate transaminase / serine-pyruvate transaminase: GU700_08110, GU700_20740.
6. Glycine <=> L-Serine. 5,10-Methylenetetrahydrofolate + Glycine + H2O <=> Tetrahydrofolate + L-Serine (R00945, EC 2.1.2.1). Catalysed by glycine hydroxymethyltransferase: GU700_14635.
7. L-Serine + Glyoxylate <=> Hydroxypyruvate + Glycine (R00588, EC 2.6.1.45). Catalysed by alanine-glyoxylate transaminase / serine-glyoxylate transaminase / serine-pyruvate transaminase: GU700_08110, GU700_20740.
8. Hydroxypyruvate <=> D-Glycerate. D-Glycerate + NAD+ <=> Hydroxypyruvate + NADH + H+ (R01388, EC 1.1.1.26, 1.1.1.29). Catalysed by glyoxylate reductase: GU700_02110; glycerate dehydrogenase: GU700_08115.
9. D-Glycerate <=> 3-Phospho-D-glycerate. Reaction R01514. No gene is listed for this step.
10. From the product of step 7: Glycine <=> Ammonia. Glycine + Tetrahydrofolate + NAD+ <=> 5,10-Methylenetetrahydrofolate + Ammonia + CO2 + NADH + H+ (R01221, EC 1.4.1.27). Catalysed by glycine cleavage system P protein (glycine dehydrogenase): gcvP (GU700_03575); dihydrolipoyl dehydrogenase: GU700_07350, lpdA (GU700_12760), GU700_20125; glycine cleavage system T protein (aminomethyltransferase): gcvT (GU700_03585); glycine cleavage system H protein: gcvH (GU700_03580).

Lysine biosynthesis, DAP aminotransferase pathway, aspartate => lysine (module M00527, partly present)
1. L-Aspartate <=> 4-Phospho-L-aspartate. Reaction R00480 (GU700_04110), as in step 1 of module M00018.
2. 4-Phospho-L-aspartate <=> L-Aspartate 4-semialdehyde. Reaction R02291 (GU700_12300), as in step 2 of module M00018.
3. L-Aspartate 4-semialdehyde <=> (2S,4S)-4-Hydroxy-2,3,4,5-tetrahydrodipicolinate. L-Aspartate 4-semialdehyde + Pyruvate <=> (2S,4S)-4-Hydroxy-2,3,4,5-tetrahydrodipicolinate + H2O (R10147, EC 4.3.3.7). Catalysed by 4-hydroxy-tetrahydrodipicolinate synthase: GU700_03015, GU700_14735.
4. (2S,4S)-4-Hydroxy-2,3,4,5-tetrahydrodipicolinate <=> 2,3,4,5-Tetrahydrodipicolinate. 2,3,4,5-Tetrahydrodipicolinate + NAD+ + H2O <=> (2S,4S)-4-Hydroxy-2,3,4,5-tetrahydrodipicolinate + NADH + H+ (R04198, EC 1.17.1.8). Catalysed by 4-hydroxy-tetrahydrodipicolinate reductase: GU700_11295. Alternatively: 2,3,4,5-Tetrahydrodipicolinate + NADP+ + H2O <=> (2S,4S)-4-Hydroxy-2,3,4,5-tetrahydrodipicolinate + NADPH + H+ (R04199, EC 1.17.1.8). Catalysed by 4-hydroxy-tetrahydrodipicolinate reductase: GU700_11295.
5. 2,3,4,5-Tetrahydrodipicolinate <=> LL-2,6-Diaminoheptanedioate. Reaction R07613. No gene is listed for this step.
6. LL-2,6-Diaminoheptanedioate <=> meso-2,6-Diaminoheptanedioate (R02735, EC 5.1.1.7). Catalysed by diaminopimelate epimerase: GU700_12395.
7. meso-2,6-Diaminoheptanedioate <=> L-Lysine. meso-2,6-Diaminoheptanedioate <=> L-Lysine + CO2 (R00451, EC 4.1.1.20). Catalysed by diaminopimelate decarboxylase: lysA (GU700_08000), GU700_15835.

Siroheme biosynthesis, glutamyl-tRNA => siroheme (module M00846, partly present)
1. L-Glutamyl-tRNA(Glu) <=> (S)-4-Amino-5-oxopentanoate. Reaction R04109. No gene is listed for this step.
2. (S)-4-Amino-5-oxopentanoate <=> 5-Aminolevulinate. Reaction R02272. No gene is listed for this step.
3. 5-Aminolevulinate <=> Porphobilinogen. Reaction R00036 (hemB), as in step 4 of module M00121.
4. Porphobilinogen <=> Hydroxymethylbilane. Reaction R00084 (hemC), as in step 5 of module M00121.
5. Hydroxymethylbilane <=> Uroporphyrinogen III. Reaction R03165 (GU700_03195), as in step 6 of module M00121.
6. Uroporphyrinogen III <=> Precorrin 2. 2 S-Adenosyl-L-methionine + Uroporphyrinogen III <=> 2 S-Adenosyl-L-homocysteine + Precorrin 2 (R03194, EC 2.1.1.107). Catalysed by uroporphyrin-III C-methyltransferase / precorrin-2 dehydrogenase / sirohydrochlorin ferrochelatase: cobA (GU700_14880).
7. Precorrin 2 <=> Sirohydrochlorin. Precorrin 2 + NAD+ <=> Sirohydrochlorin + NADH + H+ (R03947, EC 1.3.1.76). Catalysed by uroporphyrin-III C-methyltransferase / precorrin-2 dehydrogenase / sirohydrochlorin ferrochelatase: cobA.
8. Sirohydrochlorin <=> Siroheme. Siroheme + 2 H+ <=> Fe2+ + Sirohydrochlorin (R02864, EC 4.99.1.4). Catalysed by uroporphyrin-III C-methyltransferase / precorrin-2 dehydrogenase / sirohydrochlorin ferrochelatase: cobA.

Ubiquinone biosynthesis, prokaryotes, chorismate (+ polyprenyl-PP) => ubiquinol (module M00117, partly present)
1. Chorismate <=> 4-Hydroxybenzoate. Reaction R01302. No gene is listed for this step.
